Path2Models BMID000000140410: Lipopolysaccharide biosynthesis
Organism: Persephonella marina (strain DSM 14350 / EX-H1)
17 reactions and 22 genes.
The model assigns no subsystems; reactions are grouped by the KEGG pathway of their KEGG reaction, so a group may be only a fragment of its pathway. Arrows are two-way because the pipeline did not curate directions.

reaction | equation | compartment | EC | gene rule | PMID
MNXR4759_i: D-glycero-beta-D-manno-heptose-7-phosphate aldose-ketose-isomerase | sedoheptulose 7-phosphate(2-) <-> D-glycero-beta-D-manno-heptose 7-phosphate | intracellular | 5.3.1.28 | PERMA_1830 | -
MNXR2786_i: D-glycero-beta-D-manno-heptose 1,7-bisphosphate 7-phosphohydrolase | D-glycero-beta-D-manno-heptose 1,7-bisphosphate + H2O <-> D-glycero-beta-D-manno-heptose 1-phosphate + phosphate | intracellular | 3.1.3.82 | PERMA_0686 or MetaCyc_GIZP_685_MONOMER | -
MNXR37169_i: R05146 | (KDO)2-(lauroyl)-lipid IVA + holo-[acyl-carrier protein] <-> a dodecanoyl-[acp] + (KDO)2-lipid IVA | intracellular | 2.3.1.- | PERMA_1057 | -
MNXR3620_i: CMP-3-deoxy-D-manno-oct-2-ulosonate:(KDO)-lipid IVA 3-deoxy-D-manno-oct-2-ulosonate transferase | H(+) + CMP + (KDO)2-lipid IVA <-> (KDO)-lipid IVA + CMP-3-deoxy-D-manno-octulosonate | intracellular | 2.4.99.13 | PERMA_1352 | -
MNXR3174_i: CTP:3-deoxy-D-manno-octulosonate cytidylyltransferase | H(+) + diphosphate(3-) + CMP-3-deoxy-D-manno-octulosonate <-> CTP(3-) + 3-deoxy-D-manno-octulosonate | intracellular | 2.7.7.38 | PERMA_0579 or MetaCyc_GIZP_578_MONOMER | -
MNXR3175_i: 3-Deoxy-D-manno-octulosonate-8-phosphate 8-phosphohydrolase | phosphate + 3-deoxy-D-manno-octulosonate <-> 8-phosphonato-3-deoxy-D-manno-oct-2-ulosonate(3-) + H2O | intracellular | 3.1.3.45 | PERMA_2019 or MetaCyc_GIZP_2017_MONOMER | -
MNXR3176_i: phosphoenolpyruvate:D-arabinose-5-phosphate C-(1-carboxyvinyl)transferase (phosphate-hydrolysing, 2-carboxy-2-oxoethyl-forming) | D-arabinose 5-phosphate + H2O + phosphoenolpyruvate <-> 8-phosphonato-3-deoxy-D-manno-oct-2-ulosonate(3-) + phosphate | intracellular | 2.5.1.55, 4.1.2.16 | PERMA_0417 or MetaCyc_GIZP_416_MONOMER | -
MNXR3619_i: CMP-3-deoxy-D-manno-oct-2-ulosonate:lipid IVA 3-deoxy-D-manno-oct-2-ulosonate transferase | H(+) + (KDO)-lipid IVA + CMP <-> lipid IVA(4-) + CMP-3-deoxy-D-manno-octulosonate | intracellular | 2.4.99.12 | PERMA_1352 | -
MNXR5010_i: ATP:2,3,2',3'-tetrakis(3-hydroxytetradecanoyl)-D-glucosaminyl-beta-D-1,6-glucosaminyl-alpha-phosphate 4-O'-phosphotransferase | H(+) + lipid IVA(4-) + ADP <-> lipid A disaccharide + ATP | intracellular | 2.7.1.130 | PERMA_1268 or MetaCyc_GIZP_1123_MONOMER or MetaCyc_GIZP_1267_MONOMER | -
MNXR55674_i: UDP-2,3-bis(3-hydroxytetradecanoyl)glucosamine:2,3-bis-(3-hydroxytetradecanoyl)-alpha-D-glucosaminyl-1-phosphate 2,3-bis(3-hydroxytetradecanoyl)-glucosaminyltransferase | H(+) + lipid A disaccharide + UDP <-> UDP-2,3-bis(3-hydroxytetradecanoyl)-D-glucosamine(2-) + lipid X(2-) | intracellular | 2.4.1.182 | PERMA_1354 or MetaCyc_GIZP_1353_MONOMER | -
MNXR5314_i: UDP-2,3-bis[(3R)-3-hydroxymyristoyl]-alpha-D-glucosamine 2,3-bis[(3R)-3-hydroxymyristoyl]-beta-D-glucosaminyl 1-phosphate phosphohydrolase | 2 H(+) + lipid X(2-) + UMP(2-) <-> UDP-2,3-bis(3-hydroxytetradecanoyl)-D-glucosamine(2-) + H2O | intracellular | 3.6.1.54 | - | -
MNXR36061_i: (3R)-3-hydroxymyristoyl-[acyl-carrier protein]:UDP-3-O-[(3R)-3-hydroxymyristoyl]-alpha-D-glucosamine N-acetyltransferase | UDP-2,3-bis(3-hydroxytetradecanoyl)-D-glucosamine(2-) + holo-[acyl-carrier protein] <-> (3R)-3-Hydroxytetradecanoyl-[acyl-carrier protein] + UDP-3-O-[(3R)-3-hydroxytetradecanoyl]-D-glucosamine(1-) | intracellular | 2.3.1.191 | PERMA_1743 | -
MNXR36064_i: (R)-3-Hydroxytetradecanoly-[acyl-carrier-protein]:UDP-N-acetyl-glucosamine 3-O-(3-hydroxytetradecanoyl)transferase | UDP-3-O-[(3R)-3-hydroxytetradecanoyl]-N-acetyl-alpha-D-glucosamine + holo-[acyl-carrier protein] <-> (3R)-3-Hydroxytetradecanoyl-[acyl-carrier protein] + UDP-N-acetyl-alpha-D-glucosamine(2-) | intracellular | 2.3.1.129 | PERMA_0355 | -
MNXR56025_i: UDP-3-O-[(3R)-3-hydroxymyristoyl]-N-acetylglucosamine amidohydrolase | H2O + UDP-3-O-[(3R)-3-hydroxytetradecanoyl]-N-acetyl-alpha-D-glucosamine <-> UDP-3-O-[(3R)-3-hydroxytetradecanoyl]-D-glucosamine(1-) + acetate | intracellular | 3.5.1.108 | PERMA_1097 or MetaCyc_GIZP_1097_MONOMER | -
MNXR55011_i: ADP-D-glycero-D-manno-heptose 6-epimerase | ADP-D-glycero-D-manno-heptose(2-) <-> ADP-L-glycero-beta-D-manno-heptose | intracellular | 5.1.3.20 | PERMA_1084 or MetaCyc_GIZP_1083_MONOMER | -
MNXR9056_i: D-glycero-alpha-D-manno-heptose 1,7-bisphosphate 7-phosphohydrolase | H2O + D-glycero-alpha-D-manno-heptose 1,7-bisphosphate <-> D-glycero-alpha-D-manno-heptose 1-phosphate + phosphate | intracellular | 3.1.3.83 | PERMA_0686 | -
MNXR19003_i: D-glycero-alpha-D-manno-heptose 7-phosphate aldose-ketose-isomerase | sedoheptulose 7-phosphate(2-) <-> D-glycero-alpha-D-manno-heptose 7-phosphate | intracellular | 5.3.1.28 | PERMA_1830 | -

Genes: PERMA_0579, MetaCyc_GIZP_578_MONOMER, PERMA_2019, MetaCyc_GIZP_2017_MONOMER, PERMA_1268, MetaCyc_GIZP_1123_MONOMER, MetaCyc_GIZP_1267_MONOMER, PERMA_1354, MetaCyc_GIZP_1353_MONOMER, PERMA_1830, PERMA_0686, MetaCyc_GIZP_685_MONOMER, PERMA_1057, PERMA_1352, PERMA_1084, MetaCyc_GIZP_1083_MONOMER, PERMA_0417, MetaCyc_GIZP_416_MONOMER, PERMA_1743, PERMA_1097, MetaCyc_GIZP_1097_MONOMER, PERMA_0355